AAA028A23_SEED_model (joshamilton/Hamilton_acI_2017): Glycine, serine and threonine metabolism
Organism: an organism or community that the file does not name
16 reactions and 18 genes.
The model file names no subsystems; reactions are grouped by the subsystem or pathway that their identifiers have in BiGG, VMH, KEGG or MetaCyc, so a group may be only a fragment of its pathway.

- H2O + Sarcosine + O2 → Formaldehyde + H2O2 + Glycine in the cytosol_0. Sarcosine:oxygen oxidoreductase (demethylating) (EC 1.5.3.1), encoded by unknown gene and AAA028A23_CDS_1123.
- L-Threonine ⇌ Acetaldehyde + Glycine in the cytosol_0. L-Threonine acetaldehyde-lyase (EC 4.1.2.5), encoded by AAA028A23_CDS_1416.
- H+ + Lipoylprotein + Glycine → CO2 + S-Aminomethyldihydrolipoylprotein in the cytosol_0. glycine:lipoylprotein oxidoreductase (decarboxylating and (EC 1.4.4.2), encoded by AAA028A23_CDS_910.
- Tetrahydrofolate + S-Aminomethyldihydrolipoylprotein → NH3 + 5-10-Methylenetetrahydrofolate + Dihydrolipolprotein in the cytosol_0. S-aminomethyldihydrolipoylprotein:(6S)-tetrahydrofolate (EC 2.1.2.10), encoded by AAA028A23_CDS_915 and AAA028A23_CDS_1151.
- H2O + 5-10-Methylenetetrahydrofolate + Glycine ⇌ Tetrahydrofolate + L-Serine in the cytosol_0. 5,10-Methylenetetrahydrofolate:glycine hydroxymethyltransferase (EC 2.1.2.1), encoded by AAA028A23_CDS_1194.
- Indoleglycerol phosphate + L-Serine → L-Tryptophan + Glyceraldehyde3-phosphate + H2O in the cytosol_0. L-Serine hydro-lyase (adding indoleglycerol-phosphate) (EC 4.2.1.20), encoded by AAA028A23_CDS_1374 and AAA028A23_CDS_1373.
- NAD + Dihydrolipolprotein ⇌ H+ + NADH + Lipoylprotein in the cytosol_0. dihydrolipoylprotein:NAD+ oxidoreductase (EC 1.8.1.4), encoded by (AAA028A23_CDS_915 and unknown genes or (AAA028A23_CDS_915 and AAA028A23_CDS_910).
- NADP + L-Homoserine ⇌ H+ + L-Aspartate4-semialdehyde + NADPH in the cytosol_0. L-Homoserine:NADP+ oxidoreductase (EC 1.1.1.3), encoded by AAA028A23_CDS_1202.
- NAD + L-Homoserine ⇌ H+ + L-Aspartate4-semialdehyde + NADH in the cytosol_0. L-Homoserine:NAD+ oxidoreductase (EC 1.1.1.3), encoded by AAA028A23_CDS_1202.
- NAD + 3-Phosphoglycerate ⇌ H+ + NADH + 3-Phosphonooxypyruvate in the cytosol_0. 3-Phospho-D-glycerate:NAD+ 2-oxidoreductase (EC 1.1.1.95), encoded by AAA028A23_CDS_711 or AAA028A23_CDS_1561.
- phosphoserine + 2-Oxoglutarate ⇌ 3-Phosphonooxypyruvate + L-Glutamate in the cytosol_0. 3-Phosphoserine:2-oxoglutarate aminotransferase (EC 2.6.1.52), encoded by AAA028A23_CDS_1312.
- ATP + L-Homoserine ⇌ O-Phospho-L-homoserine + ADP in the cytosol_0. ATP:L-homoserine O-phosphotransferase (EC 2.7.1.39), encoded by AAA028A23_CDS_1200.
- H2O + O-Phospho-L-homoserine → L-Threonine + H+ + Phosphate in the cytosol_0. O-Phospho-L-homoserine phospho-lyase (adding water) (EC 4.2.99.2), encoded by AAA028A23_CDS_1201.
- H+ + ATP + L-Aspartate ⇌ 4-Phospho-L-aspartate + ADP in the cytosol_0. ATP:L-aspartate 4-phosphotransferase (EC 2.7.2.4), encoded by AAA028A23_CDS_1515.
- 4-Phospho-L-aspartate + NADPH → NADP + L-Aspartate4-semialdehyde + Phosphate in the cytosol_0. L-Aspartate-4-semialdehyde:NADP+ oxidoreductase (phosphorylating) (EC 1.2.1.11), encoded by AAA028A23_CDS_1514.
- phosphoserine + H2O → H+ + Phosphate + L-Serine in the cytosol_0. L-O-Phosphoserine phosphohydrolase (EC 3.1.3.3), encoded by AAA028A23_CDS_881 or AAA028A23_CDS_1578.